# Nucleotide metabolism - Alexandromys fortis (reed vole)
KEGG pathway mfot01232
Organism: Alexandromys fortis (reed vole) (Eukaryotes > Animals > Mammals > Rodents)
Derived from the reference map by orthology, which does not show that the pathway is active here.
Class: Pathway map

[Deoxyribonucleotide biosynthesis, ADP/GDP/CDP/UDP => dATP/dGTP/dCTP/dUTP (module M00053, complete in this genome)]
(1) ADP => dADP. dADP + Thioredoxin disulfide + H2O <=> Thioredoxin + ADP (R02017, EC 1.17.4.1). Catalysed by ribonucleoside-diphosphate reductase subunit M1: Rrm1 (126488854); ribonucleoside-diphosphate reductase subunit M2: Rrm2 (126501367), 126508957, Rrm2b (126513701).
(2) dADP <=> dATP. ATP + dADP <=> ADP + dATP (R01137, EC 2.7.4.6). Catalysed by nucleoside-diphosphate kinase: 126490970, 126496036, Nme4 (126496948), Nme3 (126498386), Nme6 (126499964), 126507751, 126510262, 126510264, Nme7 (126511248); adenylate/nucleoside-diphosphate kinase: 126487625.
(3) New starting compound: GDP => dGDP. dGDP + Thioredoxin disulfide + H2O <=> GDP + Thioredoxin (R02019, EC 1.17.4.1). Catalysed by ribonucleoside-diphosphate reductase subunit M1: Rrm1; ribonucleoside-diphosphate reductase subunit M2: Rrm2, 126508957, Rrm2b.
(4) dGDP <=> dGTP. ATP + dGDP <=> ADP + dGTP (R01857, EC 2.7.4.6). Catalysed by nucleoside-diphosphate kinase: 126490970, 126496036, Nme4, Nme3, Nme6, 126507751, 126510262, 126510264, Nme7; adenylate/nucleoside-diphosphate kinase: 126487625.
(5) New starting compound: CDP => dCDP. dCDP + Thioredoxin disulfide + H2O <=> Thioredoxin + CDP (R02024, EC 1.17.4.1). Catalysed by ribonucleoside-diphosphate reductase subunit M1: Rrm1; ribonucleoside-diphosphate reductase subunit M2: Rrm2, 126508957, Rrm2b.
(6) dCDP <=> dCTP. ATP + dCDP <=> ADP + dCTP (R02326, EC 2.7.4.6). Catalysed by nucleoside-diphosphate kinase: 126490970, 126496036, Nme4, Nme3, Nme6, 126507751, 126510262, 126510264, Nme7; adenylate/nucleoside-diphosphate kinase: 126487625.
(7) New starting compound: UDP <=> dUDP. dUDP + Thioredoxin disulfide + H2O <=> Thioredoxin + UDP (R02018, EC 1.17.4.1). Catalysed by ribonucleoside-diphosphate reductase subunit M1: Rrm1; ribonucleoside-diphosphate reductase subunit M2: Rrm2, 126508957, Rrm2b.
(8) dUDP <=> dUTP. ATP + dUDP <=> ADP + dUTP (R02331, EC 2.7.4.6). Catalysed by nucleoside-diphosphate kinase: 126490970, 126496036, Nme4, Nme3, Nme6, 126507751, 126510262, 126510264, Nme7; adenylate/nucleoside-diphosphate kinase: 126487625.

[Adenine ribonucleotide degradation, AMP => Urate (module M00958, complete in this genome)]
(1) AMP => IMP. AMP + H2O <=> IMP + Ammonia (R00181, EC 3.5.4.6). Catalysed by AMP deaminase: Ampd2 (126487931), Ampd1 (126510864), Ampd3 (126514464).
(2) IMP => Inosine. IMP + H2O <=> Inosine + Orthophosphate (R01126, EC 3.1.3.5). Catalysed by 5'-nucleotidase: Nt5dc4 (126494941), Nt5c (126500484), Nt5c1b (126501363), Nt5c2 (126504196), Nt5c1a (126513185), Nt5m (126514606); 5'-nucleotidase: Nt5e (126486600).
(3) From the substrate of step 1: AMP => Adenosine. AMP + H2O <=> Adenosine + Orthophosphate (R00183, EC 3.1.3.5). Catalysed by 5'-nucleotidase: Nt5dc4, Nt5c, Nt5c1b, Nt5c2, Nt5c1a, Nt5m; 5'-nucleotidase: Nt5e.
(4) Adenosine => Inosine. Adenosine + H2O <=> Inosine + Ammonia (R01560, EC 3.5.4.4). Catalysed by adenosine deaminase: Ada (126506937).
(5) Inosine <=> Hypoxanthine. Inosine + Orthophosphate <=> Hypoxanthine + alpha-D-Ribose 1-phosphate (R01863, EC 2.4.2.1). Catalysed by purine-nucleoside phosphorylase: Pnp (126492858).
(6) Hypoxanthine => Xanthine. Hypoxanthine + NAD+ + H2O <=> Xanthine + NADH + H+ (R01768, EC 1.17.1.4). Catalysed by xanthine dehydrogenase/oxidase: Xdh (126514218). Alternatively: Hypoxanthine + Oxygen + H2O <=> Xanthine + Hydrogen peroxide (R01769, EC 1.17.3.2). Catalysed by xanthine dehydrogenase/oxidase: Xdh.
(7) Xanthine => Urate. Xanthine + NAD+ + H2O <=> Urate + NADH + H+ (R02103, EC 1.17.1.4). Catalysed by xanthine dehydrogenase/oxidase: Xdh. Alternatively: Xanthine + H2O + Oxygen <=> Urate + Hydrogen peroxide (R02107, EC 1.17.3.2). Catalysed by xanthine dehydrogenase/oxidase: Xdh.

[Pyrimidine deoxyribonucleotide biosynthesis, UDP => dTTP (module M00938, complete in this genome)]
(1) UDP <=> dUDP. Reaction R02018 (Rrm1, Rrm2, 126508957, Rrm2b), as in step 7 of module M00053.
(2) dUDP <=> dUTP. Reaction R02331 (126490970, 126496036, Nme4, Nme3, Nme6, 126507751, 126510262, 126510264, Nme7, 126487625), as in step 8 of module M00053.
(3) dUTP => dUMP. dUTP + H2O <=> dUMP + Diphosphate (R02100, EC 3.6.1.23). Catalysed by dUTP diphosphatase: Dut (126496731).
(4) dUMP => dTMP. dUMP + 5,10-Methylenetetrahydrofolate <=> Dihydrofolate + dTMP (R02101, EC 2.1.1.45). Catalysed by thymidylate synthase: Tyms (126502372).
(5) dTMP => dTDP. ATP + dTMP <=> ADP + dTDP (R02094, EC 2.7.4.9). Catalysed by dTMP kinase: Dtymk (126490784).
(6) dTDP <=> dTTP. ATP + dTDP <=> ADP + dTTP (R02093, EC 2.7.4.6). Catalysed by nucleoside-diphosphate kinase: 126490970, 126496036, Nme4, Nme3, Nme6, 126507751, 126510262, 126510264, Nme7; adenylate/nucleoside-diphosphate kinase: 126487625.

[Adenine ribonucleotide biosynthesis, IMP => ADP,ATP (module M00049, complete in this genome)]
(1) IMP => N6-(1,2-Dicarboxyethyl)-AMP. GTP + IMP + L-Aspartate <=> GDP + Orthophosphate + N6-(1,2-Dicarboxyethyl)-AMP (R01135, EC 6.3.4.4). Catalysed by adenylosuccinate synthase: Adss2 (126502116), Adss1 (126509112).
(2) N6-(1,2-Dicarboxyethyl)-AMP => AMP. N6-(1,2-Dicarboxyethyl)-AMP <=> Fumarate + AMP (R01083, EC 4.3.2.2). Catalysed by adenylosuccinate lyase: Adsl (126492115).
(3) AMP <=> ADP. ATP + AMP <=> 2 ADP (R00127, EC 2.7.4.3). Catalysed by adenylate kinase: 126490371, Ak4 (126497900), Ak5 (126506170), Ak2 (126508141), Ak7 (126509134), Ak8 (126509277), Ak1 (126509409); adenylate kinase: Ak6 (126512607); adenylate/nucleoside-diphosphate kinase: 126487625. Alternatively: Nucleoside triphosphate + AMP <=> NDP + ADP (R00333, EC 2.7.4.10). Catalysed by nucleoside-triphosphate--adenylate kinase: Ak3 (126512886).
(4) ADP <=> ATP. ATP + NDP <=> ADP + Nucleoside triphosphate (R00331, EC 2.7.4.6). Catalysed by nucleoside-diphosphate kinase: 126490970, 126496036, Nme4, Nme3, Nme6, 126507751, 126510262, 126510264, Nme7; adenylate/nucleoside-diphosphate kinase: 126487625.

[Guanine ribonucleotide biosynthesis, IMP => GDP,GTP (module M00050, complete in this genome)]
(1) IMP => Xanthosine 5'-phosphate. IMP + NAD+ + H2O <=> Xanthosine 5'-phosphate + NADH + H+ (R01130, EC 1.1.1.205). Catalysed by IMP dehydrogenase: Impdh2 (126499821), Impdh1 (126501152).
(2) Xanthosine 5'-phosphate => GMP. ATP + Xanthosine 5'-phosphate + Ammonia <=> AMP + Diphosphate + GMP (R01230, EC 6.3.5.2). Catalysed by GMP synthase (glutamine-hydrolysing): Gmps (126504933). Alternatively: ATP + Xanthosine 5'-phosphate + L-Glutamine + H2O <=> AMP + Diphosphate + GMP + L-Glutamate (R01231, EC 6.3.5.2). Catalysed by GMP synthase (glutamine-hydrolysing): Gmps.
(3) GMP <=> GDP. ATP + GMP <=> ADP + GDP (R00332, EC 2.7.4.8). Catalysed by guanylate kinase: Guk1 (126514674).
(4) GDP <=> GTP. ATP + GDP <=> ADP + GTP (R00330, EC 2.7.4.6). Catalysed by nucleoside-diphosphate kinase: 126490970, 126496036, Nme4, Nme3, Nme6, 126507751, 126510262, 126510264, Nme7; adenylate/nucleoside-diphosphate kinase: 126487625.

[Pyrimidine ribonucleotide biosynthesis, UMP => UDP/UTP,CDP/CTP (module M00052, complete in this genome)]
(1) UMP <=> UDP. ATP + UMP <=> ADP + UDP (R00158, EC 2.7.4.14). Catalysed by UMP-CMP kinase: Cmpk1 (126497945); UMP-CMP kinase 2, mitochondrial: Cmpk2 (126501272).
(2) UDP <=> UTP. ATP + UDP <=> ADP + UTP (R00156, EC 2.7.4.6). Catalysed by nucleoside-diphosphate kinase: 126490970, 126496036, Nme4, Nme3, Nme6, 126507751, 126510262, 126510264, Nme7; adenylate/nucleoside-diphosphate kinase: 126487625.
(3) UTP => CTP. ATP + UTP + Ammonia <=> ADP + Orthophosphate + CTP (R00571, EC 6.3.4.2). Catalysed by CTP synthase: Ctps2 (126512690), Ctps1 (126513053). Alternatively: ATP + UTP + L-Glutamine + H2O <=> ADP + Orthophosphate + CTP + L-Glutamate (R00573, EC 6.3.4.2). Catalysed by CTP synthase: Ctps2, Ctps1.
(4) CTP <=> CDP. ATP + CDP <=> ADP + CTP (R00570, EC 2.7.4.6). Catalysed by nucleoside-diphosphate kinase: 126490970, 126496036, Nme4, Nme3, Nme6, 126507751, 126510262, 126510264, Nme7; adenylate/nucleoside-diphosphate kinase: 126487625.

[Guanine ribonucleotide degradation, GMP => Urate (module M00959, complete in this genome)]
(1) GMP => Guanosine. GMP + H2O <=> Guanosine + Orthophosphate (R01227, EC 3.1.3.5). Catalysed by 5'-nucleotidase: Nt5dc4, Nt5c, Nt5c1b, Nt5c2, Nt5c1a, Nt5m; 5'-nucleotidase: Nt5e.
(2) Guanosine <=> Guanine. Guanosine + Orthophosphate <=> Guanine + alpha-D-Ribose 1-phosphate (R02147, EC 2.4.2.1). Catalysed by purine-nucleoside phosphorylase: Pnp.
(3) Guanine => Xanthine. Guanine + H2O <=> Xanthine + Ammonia (R01676, EC 3.5.4.3). Catalysed by guanine deaminase: Gda (126511810).
(4) Xanthine => Urate. Reaction R02103 (Xdh), as in step 7 of module M00958. Alternatively: Reaction R02107 (Xdh), as in step 7 of module M00958.

[Further reactions]
- ADP => AMP. ADP + H2O <=> AMP + Orthophosphate (R00122, EC 3.6.1.5). Catalysed by apyrase: Entpd3 (126501108), Entpd1 (126504867), Entpd8 (126509341).
- Adenine <=> AMP. AMP + Diphosphate <=> Adenine + 5-Phospho-alpha-D-ribose 1-diphosphate (R00190, EC 2.4.2.7). Catalysed by adenine phosphoribosyltransferase: Aprt (126515500).
- Hypoxanthine => IMP. IMP + Diphosphate <=> Hypoxanthine + 5-Phospho-alpha-D-ribose 1-diphosphate (R01132, EC 2.4.2.8). Catalysed by hypoxanthine phosphoribosyltransferase: Hprt1 (126488291).
- GDP => GMP. GDP + H2O <=> GMP + Orthophosphate (R00328, EC 3.6.1.5, 3.6.1.6). Catalysed by apyrase: Entpd3, Entpd1, Entpd8; ectonucleoside triphosphate diphosphohydrolase 5/6: Entpd6 (126494637), Entpd5 (126515129); soluble calcium-activated nucleotidase 1: Cant1 (126500432); ectonucleoside triphosphate diphosphohydrolase 4: Entpd4 (126488394).
- GMP => IMP. IMP + Ammonia + NADP+ <=> GMP + NADPH + H+ (R01134, EC 1.7.1.7). Catalysed by GMP reductase: Gmpr2 (126490866), Gmpr (126502774).
- Deoxyguanosine => dGMP. ATP + Deoxyguanosine <=> ADP + dGMP (R01967, EC 2.7.1.113). Catalysed by deoxycitidine/deoxyadenosine/deoxyguanosine kinase: Dck (126506586); deoxyguanosine kinase: Dguok (126515312).
- dGMP => Deoxyguanosine. dGMP + H2O <=> Deoxyguanosine + Orthophosphate (R01968, EC 3.1.3.5, 3.1.3.89). Catalysed by 5'-nucleotidase: Nt5dc4, Nt5c, Nt5c1b, Nt5c2, Nt5c1a, Nt5m; 5'-deoxynucleotidase: Hddc2 (126499073); 5'-nucleotidase: Nt5e.
- Deoxyguanosine <=> Guanine. Deoxyguanosine + Orthophosphate <=> Guanine + 2-Deoxy-D-ribose 1-phosphate (R01969, EC 2.4.2.1). Catalysed by purine-nucleoside phosphorylase: Pnp.
- Guanine => GMP. GMP + Diphosphate <=> Guanine + 5-Phospho-alpha-D-ribose 1-diphosphate (R01229, EC 2.4.2.8). Catalysed by hypoxanthine phosphoribosyltransferase: Hprt1.
- dGMP <=> dGDP. ATP + dGMP <=> ADP + dGDP (R02090, EC 2.7.4.8). Catalysed by guanylate kinase: Guk1.
- CDP => CMP. CDP + H2O <=> CMP + Orthophosphate (R00514, EC 3.6.1.5). Catalysed by apyrase: Entpd3, Entpd1, Entpd8.
- UMP => Uridine. UMP + H2O <=> Uridine + Orthophosphate (R00963, EC 3.1.3.5). Catalysed by 5'-nucleotidase: Nt5dc4, Nt5c, Nt5c1b, Nt5c2, Nt5c1a, Nt5m; 5'-nucleotidase: Nt5e.
- Uridine => UMP. ATP + Uridine <=> ADP + UMP (R00964, EC 2.7.1.48). Catalysed by uridine kinase: Uck1 (126509463), Uck2 (126511272).
- Uridine => UMP. GTP + Uridine <=> GDP + UMP (R00968, EC 2.7.1.48). Catalysed by uridine kinase: Uck1, Uck2.
- Uridine <=> Uracil. Uridine + Orthophosphate <=> Uracil + alpha-D-Ribose 1-phosphate (R01876, EC 2.4.2.3). Catalysed by uridine phosphorylase: Upp2 (126488167), Upp1 (126500993).
- CMP => Cytidine. CMP + H2O <=> Cytidine + Orthophosphate (R00511, EC 3.1.3.5, 3.1.3.91). Catalysed by 5'-nucleotidase: Nt5dc4, Nt5c, Nt5c1b, Nt5c2, Nt5c1a, Nt5m; 5'-nucleotidase: Nt5e; 7-methylguanosine nucleotidase: 126493965, 126495094, Nt5c3b (126510372).
- Cytidine => CMP. ATP + Cytidine <=> ADP + CMP (R00513, EC 2.7.1.48). Catalysed by uridine kinase: Uck1, Uck2.
- CMP <=> CDP. ATP + CMP <=> ADP + CDP (R00512, EC 2.7.4.14). Catalysed by UMP-CMP kinase: Cmpk1; UMP-CMP kinase 2, mitochondrial: Cmpk2.
- Cytidine => CMP. GTP + Cytidine <=> GDP + CMP (R00517, EC 2.7.1.48). Catalysed by uridine kinase: Uck1, Uck2.
- Cytidine => Uridine. Cytidine + H2O <=> Uridine + Ammonia (R01878, EC 3.5.4.5). Catalysed by cytidine deaminase: Cda (126508692).
- dCTP => dCMP. dCTP + H2O <=> dCMP + Diphosphate (R01668, EC 3.6.1.12). Catalysed by dCTP diphosphatase: 126506769, Dctpp1 (126515893).
- dCMP => dUMP. dCMP + H2O <=> dUMP + Ammonia (R01663, EC 3.5.4.12). Catalysed by dCMP deaminase: Dctd (126504835).
- dUMP => dUDP. ATP + dUMP <=> ADP + dUDP (R02098, EC 2.7.4.9). Catalysed by dTMP kinase: Dtymk.
- dUMP => Deoxyuridine. dUMP + H2O <=> Deoxyuridine + Orthophosphate (R02102, EC 3.1.3.5, 3.1.3.89). Catalysed by 5'-nucleotidase: Nt5dc4, Nt5c, Nt5c1b, Nt5c2, Nt5c1a, Nt5m; 5'-deoxynucleotidase: Hddc2; 5'-nucleotidase: Nt5e.
- Deoxyuridine => dUMP. ATP + Deoxyuridine <=> ADP + dUMP (R02099, EC 2.7.1.21). Catalysed by thymidine kinase: Tk1 (126500302), Tk2 (126502857).
- dCMP => Deoxycytidine. dCMP + H2O <=> Deoxycytidine + Orthophosphate (R01664, EC 3.1.3.5, 3.1.3.89). Catalysed by 5'-nucleotidase: Nt5dc4, Nt5c, Nt5c1b, Nt5c2, Nt5c1a, Nt5m; 5'-deoxynucleotidase: Hddc2; 5'-nucleotidase: Nt5e.
- Deoxycytidine => dCMP. ATP + Deoxycytidine <=> ADP + dCMP (R01666, EC 2.7.1.74). Catalysed by deoxycitidine/deoxyadenosine/deoxyguanosine kinase: Dck.
- dCMP <=> dCDP. ATP + dCMP <=> ADP + dCDP (R01665, EC 2.7.4.14). Catalysed by UMP-CMP kinase: Cmpk1; UMP-CMP kinase 2, mitochondrial: Cmpk2.
- Deoxycytidine => Deoxyuridine. Deoxycytidine + H2O <=> Deoxyuridine + Ammonia (R02485, EC 3.5.4.5). Catalysed by cytidine deaminase: Cda.
- dTMP => Thymidine. dTMP + H2O <=> Thymidine + Orthophosphate (R01569, EC 3.1.3.5, 3.1.3.89). Catalysed by 5'-nucleotidase: Nt5dc4, Nt5c, Nt5c1b, Nt5c2, Nt5c1a, Nt5m; 5'-deoxynucleotidase: Hddc2; 5'-nucleotidase: Nt5e.
- Thymidine => dTMP. ATP + Thymidine <=> ADP + dTMP (R01567, EC 2.7.1.21). Catalysed by thymidine kinase: Tk1, Tk2.
- Thymidine <=> Thymine. Thymidine + Orthophosphate <=> Thymine + 2-Deoxy-D-ribose 1-phosphate (R01570, EC 2.4.2.4). Catalysed by thymidine phosphorylase: Tymp (126492170).
- dTDP => dTMP. dTDP + H2O <=> dTMP + Orthophosphate (R02092, EC 3.6.1.5). Catalysed by apyrase: Entpd3, Entpd1, Entpd8.
- dTTP => dTDP. dTTP + H2O <=> dTDP + Orthophosphate (R02095, EC 3.6.1.5). Catalysed by apyrase: Entpd3, Entpd1, Entpd8.
- dTTP => dTMP. dTTP + H2O <=> dTMP + Diphosphate (R11323, EC 3.6.1.9). Catalysed by ectonucleotide pyrophosphatase/phosphodiesterase family member 1/3: Enpp1 (126493695), Enpp3 (126493696).
- Adenosine <=> AMP. ATP + Adenosine <=> ADP + AMP (R00185, EC 2.7.1.20). Catalysed by adenosine kinase: Adk (126491393).
- Adenosine <=> Adenine. Adenosine + Orthophosphate <=> Adenine + alpha-D-Ribose 1-phosphate (R01561, EC 2.4.2.1). Catalysed by purine-nucleoside phosphorylase: Pnp.
- Xanthine => Xanthosine 5'-phosphate. Xanthosine 5'-phosphate + Diphosphate <=> Xanthine + 5-Phospho-alpha-D-ribose 1-diphosphate (R02142, EC 2.4.2.8). Catalysed by hypoxanthine phosphoribosyltransferase: Hprt1.
- Xanthosine 5'-phosphate => Xanthosine. Xanthosine 5'-phosphate + H2O <=> Xanthosine + Orthophosphate (R02719, EC 3.1.3.5). Catalysed by 5'-nucleotidase: Nt5dc4, Nt5c, Nt5c1b, Nt5c2, Nt5c1a, Nt5m; 5'-nucleotidase: Nt5e.
- Xanthosine <=> Xanthine. Xanthosine + Orthophosphate <=> Xanthine + alpha-D-Ribose 1-phosphate (R02297, EC 2.4.2.1). Catalysed by purine-nucleoside phosphorylase: Pnp.
- ATP => ADP. ATP + H2O <=> ADP + Orthophosphate (R00086, EC 3.6.1.15, 3.6.1.5, 3.6.1.-). Catalysed by adenosinetriphosphatase: Entpd2 (126509372); apyrase: Entpd3, Entpd1, Entpd8; nucleoside-triphosphatase: Ntpcr (126504703).
- ATP => AMP. ATP + H2O <=> AMP + Diphosphate (R00087, EC 3.6.1.9). Catalysed by ectonucleotide pyrophosphatase/phosphodiesterase family member 1/3: Enpp1, Enpp3.
- GTP => GDP. GTP + H2O <=> GDP + Orthophosphate (R00335, EC 3.6.1.5). Catalysed by apyrase: Entpd3, Entpd1, Entpd8.
- GTP => GMP. GTP + H2O <=> GMP + Diphosphate (R00426, EC 3.6.1.9). Catalysed by ectonucleotide pyrophosphatase/phosphodiesterase family member 1/3: Enpp1, Enpp3.
- UTP => UDP. UTP + H2O <=> UDP + Orthophosphate (R00159, EC 3.6.1.5). Catalysed by apyrase: Entpd3, Entpd1, Entpd8.
- UTP => UMP. UTP + H2O <=> UMP + Diphosphate (R00662, EC 3.6.1.9). Catalysed by ectonucleotide pyrophosphatase/phosphodiesterase family member 1/3: Enpp1, Enpp3.
- CTP => CMP. CTP + H2O <=> CMP + Diphosphate (R00515, EC 3.6.1.9). Catalysed by ectonucleotide pyrophosphatase/phosphodiesterase family member 1/3: Enpp1, Enpp3.
- CTP => CDP. CTP + H2O <=> CDP + Orthophosphate (R00569, EC 3.6.1.5). Catalysed by apyrase: Entpd3, Entpd1, Entpd8.
- XTP => Xanthosine 5'-phosphate. XTP + H2O <=> Xanthosine 5'-phosphate + Diphosphate (R02720, EC 3.6.1.66). Catalysed by XTP/dITP diphosphohydrolase: Itpa (126496710).
- dIDP <=> dITP. ATP + dIDP <=> ADP + dITP (R03530, EC 2.7.4.6). Catalysed by nucleoside-diphosphate kinase: 126490970, 126496036, Nme4, Nme3, Nme6, 126507751, 126510262, 126510264, Nme7; adenylate/nucleoside-diphosphate kinase: 126487625.
- dITP => 2'-Deoxyinosine 5'-phosphate. dITP + H2O <=> 2'-Deoxyinosine 5'-phosphate + Diphosphate (R03531, EC 3.6.1.66). Catalysed by XTP/dITP diphosphohydrolase: Itpa.
- 2'-Deoxyinosine 5'-phosphate => Deoxyinosine. 2'-Deoxyinosine 5'-phosphate + H2O <=> Deoxyinosine + Orthophosphate (R12958, EC 3.1.3.5, 3.1.3.89). Catalysed by 5'-nucleotidase: Nt5dc4, Nt5c, Nt5c1b, Nt5c2, Nt5c1a, Nt5m; 5'-deoxynucleotidase: Hddc2; 5'-nucleotidase: Nt5e.
- Deoxyinosine <=> Hypoxanthine. Deoxyinosine + Orthophosphate <=> Hypoxanthine + 2-Deoxy-D-ribose 1-phosphate (R02748, EC 2.4.2.1). Catalysed by purine-nucleoside phosphorylase: Pnp.
- dIDP => 2'-Deoxyinosine 5'-phosphate. dIDP + H2O <=> 2'-Deoxyinosine 5'-phosphate + Orthophosphate (R10235, EC 3.6.1.64). Catalysed by U8 snoRNA-decapping enzyme: 126494427, 126499963, 126500041.
- ITP => IDP. ITP + H2O <=> IDP + Orthophosphate (R00719, EC 3.6.1.5). Catalysed by apyrase: Entpd3, Entpd1, Entpd8.
- IDP <=> ITP. ATP + IDP <=> ADP + ITP (R00722, EC 2.7.4.6). Catalysed by nucleoside-diphosphate kinase: 126490970, 126496036, Nme4, Nme3, Nme6, 126507751, 126510262, 126510264, Nme7; adenylate/nucleoside-diphosphate kinase: 126487625.
- IDP => IMP. IDP + H2O <=> IMP + Orthophosphate (R00961, EC 3.6.1.5, 3.6.1.6, 3.6.1.64). Catalysed by apyrase: Entpd3, Entpd1, Entpd8; ectonucleoside triphosphate diphosphohydrolase 5/6: Entpd6, Entpd5; soluble calcium-activated nucleotidase 1: Cant1; ectonucleoside triphosphate diphosphohydrolase 4: Entpd4; U8 snoRNA-decapping enzyme: 126494427, 126499963, 126500041.
- dAMP <=> dADP. ATP + dAMP <=> ADP + dADP (R01547, EC 2.7.4.3). Catalysed by adenylate kinase: 126490371, Ak4, Ak5, Ak2, Ak7, Ak8, Ak1; adenylate kinase: Ak6; adenylate/nucleoside-diphosphate kinase: 126487625.
- dAMP => Deoxyadenosine. dAMP + H2O <=> Deoxyadenosine + Orthophosphate (R02088, EC 3.1.3.5, 3.1.3.89). Catalysed by 5'-nucleotidase: Nt5dc4, Nt5c, Nt5c1b, Nt5c2, Nt5c1a, Nt5m; 5'-deoxynucleotidase: Hddc2; 5'-nucleotidase: Nt5e.
- Deoxyadenosine => dAMP. ATP + Deoxyadenosine <=> ADP + dAMP (R02089, EC 2.7.1.76). Catalysed by deoxycitidine/deoxyadenosine/deoxyguanosine kinase: Dck.
- Deoxyadenosine => Deoxyinosine. Deoxyadenosine + H2O <=> Deoxyinosine + Ammonia (R02556, EC 3.5.4.4). Catalysed by adenosine deaminase: Ada.
- Deoxyadenosine <=> Adenine. Deoxyadenosine + Orthophosphate <=> Adenine + 2-Deoxy-D-ribose 1-phosphate (R02557, EC 2.4.2.1). Catalysed by purine-nucleoside phosphorylase: Pnp.

[Modules complete in this genome]
- Adenine ribonucleotide biosynthesis, IMP => ADP,ATP (M00049)
- Guanine ribonucleotide biosynthesis, IMP => GDP,GTP (M00050)
- Pyrimidine ribonucleotide biosynthesis, UMP => UDP/UTP,CDP/CTP (M00052)
- Deoxyribonucleotide biosynthesis, ADP/GDP/CDP/UDP => dATP/dGTP/dCTP/dUTP (M00053)
- Pyrimidine deoxyribonucleotide biosynthesis, UDP => dTTP (M00938)
- Guanine ribonucleotide degradation, GMP => Urate (M00959)
- Adenine ribonucleotide degradation, AMP => Urate (M00958)
